A KEGG organism pathway
Organism: Esox lucius (northern pike) (Eukaryotes > Animals > Fishes > other Teleostei) (part 3 of 3)
Projected from a reference pathway through KEGG orthologs, so not all of it need apply to this organism.

Further reactions
  2-Oxoadipate <=> Glutaryl-CoA. 2-Oxoadipate + CoA + NAD+ <=> Glutaryl-CoA + CO2 + NADH + H+ (R01933, EC 1.2.1.-). Catalysed by dihydrolipoyl dehydrogenase: dldh; 2-oxoglutarate dehydrogenase E2 component (dihydrolipoamide succinyltransferase): dlst; 2-oxoadipate dehydrogenase E1 component: dhtkd1 (105021851).
  Glutaryl-CoA <=> Crotonoyl-CoA. Glutaryl-CoA + Electron-transferring flavoprotein <=> Crotonoyl-CoA + Reduced electron-transferring flavoprotein + CO2 (R02488, EC 1.3.8.6). Catalysed by glutaryl-CoA dehydrogenase: gcdhb (105013445).
  L-2-Aminoadipate 6-semialdehyde <=> N6-(L-1,3-Dicarboxypropyl)-L-lysine. N6-(L-1,3-Dicarboxypropyl)-L-lysine + NAD+ + H2O <=> L-Glutamate + L-2-Aminoadipate 6-semialdehyde + NADH + H+ (R02313, EC 1.5.1.9). Catalysed by alpha-aminoadipic semialdehyde synthase: aass (105018620).
  N6-(L-1,3-Dicarboxypropyl)-L-lysine <=> L-Lysine. N6-(L-1,3-Dicarboxypropyl)-L-lysine + NADP+ + H2O <=> L-Lysine + 2-Oxoglutarate + NADPH + H+ (R00716, EC 1.5.1.8). Catalysed by alpha-aminoadipic semialdehyde synthase: aass.
  L-2-Aminoadipate <=> L-2-Aminoadipate 6-semialdehyde. L-2-Aminoadipate 6-semialdehyde + NAD+ + H2O <=> L-2-Aminoadipate + NADH + H+ (R03102, EC 1.2.1.31). Catalysed by aldehyde dehydrogenase family 7 member A1: aldh7a1.
  L-2-Aminoadipate <=> L-2-Aminoadipate 6-semialdehyde. L-2-Aminoadipate 6-semialdehyde + NADP+ + H2O <=> L-2-Aminoadipate + NADPH + H+ (R03103, EC 1.2.1.31). Catalysed by aldehyde dehydrogenase family 7 member A1: aldh7a1.
  Cephalosporin C <=> (7R)-7-(5-Carboxy-5-oxopentanoyl)aminocephalosporinate. Cephalosporin C + H2O + Oxygen <=> (7R)-7-(5-Carboxy-5-oxopentanoyl)aminocephalosporinate + Ammonia + Hydrogen peroxide (R07400, EC 1.4.3.3). Catalysed by D-amino-acid oxidase: dao (105025596).
  S-Adenosyl-L-methionine <=> S-Adenosylmethioninamine. S-Adenosyl-L-methionine + H+ <=> S-Adenosylmethioninamine + CO2 (R00178, EC 4.1.1.50). Catalysed by S-adenosylmethionine decarboxylase: amd1 (105017895).
  L-Arginine <=> Urea + L-Ornithine. L-Arginine + H2O <=> L-Ornithine + Urea (R00551, EC 3.5.3.1). Catalysed by arginase: arg1 (105006476), arg2 (105015940).
  L-Arginine <=> L-Citrulline. 2 L-Arginine + 4 Oxygen + 3 NADPH + 3 H+ <=> 2 Nitric oxide + 2 L-Citrulline + 3 NADP+ + 4 H2O (R00557, EC 1.14.13.39). Catalysed by nitric-oxide synthase, brain: nos1 (105031277); nitric-oxide synthase, inducible: nos2b (105013989), 109615805.
  Propanoyl-CoA <=> (S)-Methylmalonyl-CoA. ATP + Propanoyl-CoA + HCO3- <=> ADP + Orthophosphate + (S)-Methylmalonyl-CoA (R01859, EC 6.4.1.3). Catalysed by propionyl-CoA carboxylase alpha subunit: pcca (105020039); propionyl-CoA carboxylase beta subunit: pccb (105019798).
  Isocitrate <=> 2-Oxoglutarate. Isocitrate + NAD+ <=> 2-Oxoglutarate + CO2 + NADH + H+ (R00709, EC 1.1.1.41). Catalysed by isocitrate dehydrogenase (NAD+): idh3a (105008169), idh3g (105013525), idh3b (105016769), 105021109.
  Isocitrate <=> Oxalosuccinate. Isocitrate + NADP+ <=> Oxalosuccinate + NADPH + H+ (R01899, EC 1.1.1.42). Catalysed by isocitrate dehydrogenase: idh1 (105016265), 105016647, idh2 (105025672).
  Oxalosuccinate <=> 2-Oxoglutarate. Oxalosuccinate <=> 2-Oxoglutarate + CO2 (R00268, EC 1.1.1.42). Catalysed by isocitrate dehydrogenase: idh1, 105016647, idh2.
  (S)-Malate <=> Fumarate. (S)-Malate <=> Fumarate + H2O (R01082, EC 4.2.1.2). Catalysed by fumarate hydratase, class II: fh (105025288).
  D-Glucose 1-phosphate <=> alpha-D-Glucose 6-phosphate (R00959, EC 5.4.2.2). Catalysed by phosphoglucomutase: pgm1 (105011914), 105024691; phosphoglucomutase / phosphopentomutase: pgm2 (105020843).
  alpha-D-Glucose 6-phosphate <=> beta-D-Glucose 6-phosphate (R02739, EC 5.3.1.9). Catalysed by glucose-6-phosphate isomerase: gpia (105018104), gpib (105025708).
  beta-D-Glucose 6-phosphate <=> D-Glucono-1,5-lactone 6-phosphate. beta-D-Glucose 6-phosphate + NADP+ <=> D-Glucono-1,5-lactone 6-phosphate + NADPH + H+ (R02736, EC 1.1.1.363, 1.1.1.49). Catalysed by glucose-6-phosphate 1-dehydrogenase: 105013518, g6pd (105026317); hexose-6-phosphate dehydrogenase: h6pd (105025428).
  D-Glucono-1,5-lactone 6-phosphate <=> 6-Phospho-D-gluconate. D-Glucono-1,5-lactone 6-phosphate + H2O <=> 6-Phospho-D-gluconate (R02035, EC 3.1.1.31). Catalysed by 6-phosphogluconolactonase: pgls (105023389); hexose-6-phosphate dehydrogenase: h6pd.
  6-Phospho-D-gluconate <=> D-Ribulose 5-phosphate. 6-Phospho-D-gluconate + NADP+ <=> D-Ribulose 5-phosphate + CO2 + NADPH + H+ (R01528, EC 1.1.1.44). Catalysed by 6-phosphogluconate dehydrogenase: pgd (105022965).
  6-Phospho-D-gluconate <=> D-Ribulose 5-phosphate. 6-Phospho-D-gluconate + NAD+ <=> D-Ribulose 5-phosphate + CO2 + NADH + H+ (R10221, EC 1.1.1.343). Catalysed by 6-phosphogluconate dehydrogenase: pgd.
  beta-D-Glucose 6-phosphate <=> D-Glucono-1,5-lactone 6-phosphate. beta-D-Glucose 6-phosphate + NAD+ <=> D-Glucono-1,5-lactone 6-phosphate + NADH + H+ (R10907, EC 1.1.1.363). Catalysed by glucose-6-phosphate 1-dehydrogenase: 105013518, g6pd.
  alpha-D-Glucose 6-phosphate <=> beta-D-Fructose 6-phosphate (R02740, EC 5.3.1.9). Catalysed by glucose-6-phosphate isomerase: gpia, gpib.
  alpha-D-Glucose 6-phosphate <=> D-Fructose 6-phosphate (R13199, EC 5.3.1.9). Catalysed by glucose-6-phosphate isomerase: gpia, gpib.
  D-Glucose 1-phosphate <=> D-Glucose 6-phosphate (R08639, EC 5.4.2.2). Catalysed by phosphoglucomutase: pgm1, 105024691.
  D-Glucose 6-phosphate <=> D-Glucose. ATP + D-Glucose <=> ADP + D-Glucose 6-phosphate (R00299, EC 2.7.1.1, 2.7.1.2). Catalysed by hexokinase: hk2 (105014353), hkdc1 (105021332), hk1 (105021333), 105021496; glucokinase: gck (105014407).
  D-Glucono-1,5-lactone <=> D-Gluconic acid. D-Glucono-1,5-lactone + H2O <=> D-Gluconic acid (R01519, EC 3.1.1.17). Catalysed by gluconolactonase: rgn (105005821).
  D-Gluconic acid <=> 6-Phospho-D-gluconate. ATP + D-Gluconic acid <=> ADP + 6-Phospho-D-gluconate (R01737, EC 2.7.1.12). Catalysed by gluconokinase: idnk (105014572).
  D-Glucose 6-phosphate <=> D-Glucose. D-Glucose 6-phosphate + H2O <=> D-Glucose + Orthophosphate (R00303, EC 3.1.3.9). Catalysed by glucose-6-phosphatase: 105007052, g6pc1a.1 (105007579), g6pc1a.2 (105007595), g6pc3 (105021182).
  D-Glucose 6-phosphate <=> D-Fructose 6-phosphate (R00771, EC 5.3.1.9). Catalysed by glucose-6-phosphate isomerase: gpia, gpib.
  D-Glucose 6-phosphate <=> 1D-myo-Inositol 3-phosphate (R07324, EC 5.5.1.4). Catalysed by myo-inositol-1-phosphate synthase: isyna1 (105019860).
  1D-myo-Inositol 3-phosphate <=> myo-Inositol. 1D-myo-Inositol 3-phosphate + H2O <=> myo-Inositol + Orthophosphate (R01187, EC 3.1.3.25). Catalysed by myo-inositol-1(or 4)-monophosphatase: impa2 (105019513), impa1 (105025109), impa2 (105031582).
  Starch <=> D-Glucose 1-phosphate. Starch + Orthophosphate <=> Amylose + D-Glucose 1-phosphate (R02111, EC 2.4.1.1). Catalysed by glycogen phosphorylase: pygma (105010907), pygm (105020707), pygb (105025522), pygl (105025547); glycogen debranching enzyme: agla (105007682).
  alpha,alpha-Trehalose <=> D-Glucose. alpha,alpha-Trehalose + H2O <=> 2 D-Glucose (R00010, EC 3.2.1.28). Catalysed by alpha,alpha-trehalase: treh (105028515).
  Succinate <=> Succinyl-CoA. GTP + Succinate + CoA <=> GDP + Orthophosphate + Succinyl-CoA (R00432, EC 6.2.1.4). Catalysed by succinyl-CoA synthetase alpha subunit: suclg1 (105027539); succinyl-CoA synthetase beta subunit: sucla2 (105016316), suclg2 (105017300).
  Succinate <=> Succinyl-CoA. ITP + Succinate + CoA <=> IDP + Orthophosphate + Succinyl-CoA (R00727, EC 6.2.1.4). Catalysed by succinyl-CoA synthetase alpha subunit: suclg1; succinyl-CoA synthetase beta subunit: sucla2, suclg2.
  Succinate <=> Fumarate. Quinone + Succinate <=> Hydroquinone + Fumarate (R02164, EC 1.3.5.1). Catalysed by succinate dehydrogenase (ubiquinone) flavoprotein subunit: sdha (105012561), 105016545; succinate dehydrogenase (ubiquinone) iron-sulfur subunit: sdhb (105017105); succinate dehydrogenase (ubiquinone) cytochrome b560 subunit: sdhc (105024551); succinate dehydrogenase (ubiquinone) membrane anchor subunit: sdhdb (105024040).
  L-Threonine <=> Glycine. L-Threonine <=> Glycine + Acetaldehyde (R00751, EC 4.1.2.48). Catalysed by threonine aldolase: tha1 (105025069).
  L-Threonine <=> 2-Oxobutanoate. L-Threonine <=> 2-Oxobutanoate + Ammonia (R00996, EC 4.3.1.19). Catalysed by threonine dehydratase: 105010715; L-serine/L-threonine ammonia-lyase: sdsl, sds.
  Fe-coproporphyrin III <=> Coproporphyrin III. Fe-coproporphyrin III + 2 H+ <=> Coproporphyrin III + Fe2+ (R11329, EC 4.99.1.9). Catalysed by protoporphyrin/coproporphyrin ferrochelatase: fech.
  Aminofructose 6-phosphate <=> Iminoerythrose 4-phosphate. Aminofructose 6-phosphate + D-Ribose 5-phosphate <=> Iminoerythrose 4-phosphate + Sedoheptulose 7-phosphate (R06590, EC 2.2.1.1). Catalysed by transketolase: tkt.
  Cadaverine <=> 5-Aminopentanal. Cadaverine + H2O + Oxygen <=> 5-Aminopentanal + Ammonia + Hydrogen peroxide (R06740, EC 1.4.3.21). Catalysed by primary-amine oxidase: aoc2.
  AMP <=> ADP. ADP + H2O <=> AMP + Orthophosphate (R00122, EC 3.6.1.5). Catalysed by apyrase: entpd8, entpd3, entpd1.
  AMP <=> ADP. ATP + AMP <=> 2 ADP (R00127, EC 2.7.4.3). Catalysed by adenylate kinase: ak4 (105011919), ak2 (105012768), ak1 (105015118), 105024318, ak7b (105024732), ak8 (105027818), ak5 (105031414); adenylate kinase: ak6 (105025396); adenylate/nucleoside-diphosphate kinase: ak9.
  AMP <=> IMP. AMP + H2O <=> IMP + Ammonia (R00181, EC 3.5.4.6). Catalysed by AMP deaminase: ampd2b (105013494).
  IMP <=> 1-(5'-Phosphoribosyl)-5-formamido-4-imidazolecarboxamide. IMP + H2O <=> 1-(5'-Phosphoribosyl)-5-formamido-4-imidazolecarboxamide (R01127, EC 3.5.4.10). Catalysed by phosphoribosylaminoimidazolecarboxamide formyltransferase / IMP cyclohydrolase: atic (105019715).
  Xanthosine 5'-phosphate <=> Xanthine. Xanthosine 5'-phosphate + Diphosphate <=> Xanthine + 5-Phospho-alpha-D-ribose 1-diphosphate (R02142, EC 2.4.2.8). Catalysed by hypoxanthine phosphoribosyltransferase: hprt1l (105022178), hprt1 (105026402).
  Xanthosine 5'-phosphate <=> Xanthosine. Xanthosine 5'-phosphate + H2O <=> Xanthosine + Orthophosphate (R02719, EC 3.1.3.5). Catalysed by 5'-nucleotidase: nt5m (105005627), nt5c1aa (105006282), nt5c2a (105008017), nt5c2b (105012232), nt5c2l1 (105014979), 105015617, nt5c1bb (105017564), 105023353, 105028875, 114839875; 5'-nucleotidase: nt5e (105017847).
  Xanthosine <=> Xanthine. Xanthosine + Orthophosphate <=> Xanthine + alpha-D-Ribose 1-phosphate (R02297, EC 2.4.2.1). Catalysed by purine-nucleoside phosphorylase: pnp4a (105017069), pnp4b (105019174), 105022843, pnp6 (105023463), 105030127, 105030128.
  AMP <=> ADP. Nucleoside triphosphate + AMP <=> NDP + ADP (R00333, EC 2.7.4.10). Catalysed by nucleoside-triphosphate--adenylate kinase: ak3 (105014790).
  L-Asparagine <=> L-Aspartate. L-Asparagine + H2O <=> L-Aspartate + Ammonia (R00485, EC 3.5.1.1). Catalysed by L-asparaginase / beta-aspartyl-peptidase: asrgl1 (105010639).
  Sulfate <=> Adenylyl sulfate. ATP + Sulfate <=> Diphosphate + Adenylyl sulfate (R00529, EC 2.7.7.4). Catalysed by 3'-phosphoadenosine 5'-phosphosulfate synthase: papss2b (105006254), 105010649, papss1 (105020993).
  L-Asparagine <=> L-Aspartate. ATP + L-Aspartate + L-Glutamine + H2O <=> AMP + Diphosphate + L-Asparagine + L-Glutamate (R00578, EC 6.3.5.4). Catalysed by asparagine synthase (glutamine-hydrolysing): asns (105012558).
  N-Acetylornithine <=> L-Ornithine. N-Acetylornithine + H2O <=> Acetate + L-Ornithine (R00669, EC 3.5.1.14). Catalysed by aminoacylase: acy1 (105028113).
  (S)-Lactate <=> Pyruvate. (S)-Lactate + NAD+ <=> Pyruvate + NADH + H+ (R00703, EC 1.1.1.27). Catalysed by L-lactate dehydrogenase: 105006931, ldhba (105020182), 105021824.
  Ethanol <=> Acetaldehyde. Ethanol + NADP+ <=> Acetaldehyde + NADPH + H+ (R00746, EC 1.1.1.2). Catalysed by alcohol dehydrogenase (NADP+): akr1a1b (105005908), akr1a1a (105025564).
  Ethanol <=> Acetaldehyde. Ethanol + NAD+ <=> Acetaldehyde + NADH + H+ (R00754, EC 1.1.1.1). Catalysed by S-(hydroxymethyl)glutathione dehydrogenase / alcohol dehydrogenase: 105023309, 105027506.
  5-Phosphoribosylamine <=> 5-Phospho-alpha-D-ribose 1-diphosphate. 5-Phosphoribosylamine + Diphosphate + L-Glutamate <=> L-Glutamine + 5-Phospho-alpha-D-ribose 1-diphosphate + H2O (R01072, EC 2.4.2.14). Catalysed by amidophosphoribosyltransferase: ppat (105011852).
  L-Leucine <=> 4-Methyl-2-oxopentanoate. L-Leucine + 2-Oxoglutarate <=> 4-Methyl-2-oxopentanoate + L-Glutamate (R01090, EC 2.6.1.42). Catalysed by branched-chain amino acid aminotransferase: bcat2, bcat1.
  Butanoyl-CoA <=> Crotonoyl-CoA. Butanoyl-CoA + FAD <=> FADH2 + Crotonoyl-CoA (R01175, EC 1.3.3.6, 1.3.8.1, 1.3.8.7). Catalysed by acyl-CoA oxidase: acox1, acox3; butyryl-CoA dehydrogenase: acads (105015217); acyl-CoA dehydrogenase: acadm (105006063); short-chain 2-methylacyl-CoA dehydrogenase: acadsb (105009552).
  alpha-D-Glucose <=> beta-D-Glucose (R01602, EC 5.1.3.3). Catalysed by aldose 1-epimerase: galm (105006895).
  beta-D-Glucose <=> beta-D-Glucose 6-phosphate. ATP + beta-D-Glucose <=> ADP + beta-D-Glucose 6-phosphate (R01600, EC 2.7.1.1, 2.7.1.2). Catalysed by hexokinase: hk2, hkdc1, hk1, 105021496; glucokinase: gck.
  beta-D-Glucose <=> beta-D-Glucose 6-phosphate. beta-D-Glucose + ADP <=> beta-D-Glucose 6-phosphate + AMP (R09086, EC 2.7.1.147). Catalysed by ADP-dependent glucokinase: adpgk2 (105016080), adpgk (105018670).
  alpha-D-Glucose <=> alpha-D-Glucose 6-phosphate. ATP + alpha-D-Glucose <=> ADP + alpha-D-Glucose 6-phosphate (R01786, EC 2.7.1.1, 2.7.1.2). Catalysed by hexokinase: hk2, hkdc1, hk1, 105021496; glucokinase: gck.
  (S)-3-Hydroxybutanoyl-CoA <=> Acetoacetyl-CoA. (S)-3-Hydroxybutanoyl-CoA + NAD+ <=> Acetoacetyl-CoA + NADH + H+ (R01975, EC 1.1.1.35). Catalysed by 3-hydroxyacyl-CoA dehydrogenase: hadh (105020990); enoyl-CoA hydratase / 3-hydroxyacyl-CoA dehydrogenase / 3,2-trans-enoyl-CoA isomerase: ehhadh (105029884).
  2-Hexaprenyl-3-methyl-5-hydroxy-6-methoxy-1,4-benzoquinone <=> Ubiquinone-6. 2-Hexaprenyl-3-methyl-5-hydroxy-6-methoxy-1,4-benzoquinone + S-Adenosyl-L-methionine <=> Ubiquinone-6 + S-Adenosyl-L-homocysteine (R02175, EC 2.1.1.64). Catalysed by polyprenyldihydroxybenzoate methyltransferase / 3-demethylubiquinol 3-O-methyltransferase: coq3.
  Bilirubin <=> Bilirubin beta-diglucuronide. 2 UDP-glucuronate + Bilirubin <=> 2 UDP + Bilirubin beta-diglucuronide (R02389, EC 2.4.1.17). Catalysed by glucuronosyltransferase: 105007829, 105010391, 105011163, 105011164, 105011170, 105011171, 105014121, 105018372, 105020498, 105020516, 105020686, ugt5g2 (105024609), 105027373.
  Bilirubin beta-diglucuronide <=> D-Urobilinogen. Bilirubin beta-diglucuronide + 2 H2O + 3 Reduced acceptor <=> D-Urobilinogen + 2 D-Glucuronate + 3 Acceptor (R04979, EC 3.2.1.31). Catalysed by beta-glucuronidase: gusb (105008283).
  Bilirubin <=> Biliverdin. Bilirubin + NAD+ <=> Biliverdin + NADH + H+ (R02391, EC 1.3.1.24). Catalysed by biliverdin reductase: blvra (105024256); biliverdin reductase / flavin reductase: blvrb (105023068).
  Bilirubin <=> Biliverdin. Bilirubin + NADP+ <=> Biliverdin + NADPH + H+ (R02393, EC 1.3.1.24). Catalysed by biliverdin reductase: blvra; biliverdin reductase / flavin reductase: blvrb.
  Prunasin <=> Mandelonitrile. Prunasin + H2O <=> Mandelonitrile + D-Glucose (R02558, EC 3.2.1.21). Catalysed by beta-glucosidase: gba3.
  Long-chain acyl-CoA <=> Long-chain fatty acid. Long-chain acyl-CoA + H2O <=> Long-chain fatty acid + CoA (R09450, EC 3.1.2.2). Catalysed by acyl-coenzyme A thioesterase 1/2/4: 105020184, 105030726; acyl-coenzyme A thioesterase THEM4: them4 (105029233); acyl-coenzyme A thioesterase 7: acot7 (105013849).
  Long-chain acyl-CoA <=> Long-chain alcohol. Long-chain acyl-CoA + 2 NADPH + 2 H+ <=> Long-chain alcohol + 2 NADP+ + CoA (R10104, EC 1.2.1.84). Catalysed by alcohol-forming fatty acyl-CoA reductase: far1 (105018254), si:dkey-97m3.1 (105023414).
  Prunasin <=> Amygdalin. Prunasin + D-Glucose <=> Amygdalin + H2O (R02985, EC 3.2.1.21). Catalysed by beta-glucosidase: gba3.
  (S)-3-Hydroxybutanoyl-CoA <=> Crotonoyl-CoA. (S)-3-Hydroxybutanoyl-CoA <=> Crotonoyl-CoA + H2O (R03026, EC 4.2.1.17). Catalysed by enoyl-CoA hydratase: echs1 (105010688); enoyl-CoA hydratase / 3-hydroxyacyl-CoA dehydrogenase / 3,2-trans-enoyl-CoA isomerase: ehhadh; enoyl-CoA hydratase / long-chain 3-hydroxyacyl-CoA dehydrogenase: hadhab (105026863).
  (S)-2-Methylbutanoyl-CoA <=> 2-Methylbut-2-enoyl-CoA. (S)-2-Methylbutanoyl-CoA + Acceptor <=> 2-Methylbut-2-enoyl-CoA + Reduced acceptor (R03172, EC 1.3.8.1, 1.3.8.5, 1.3.8.7). Catalysed by butyryl-CoA dehydrogenase: acads; acyl-CoA dehydrogenase: acadm; short-chain 2-methylacyl-CoA dehydrogenase: acadsb.
  Links (S)-2-Methylbutanoyl-CoA and CoA. (S)-2-Methylbutanoyl-CoA + Enzyme N6-(dihydrolipoyl)lysine <=> CoA + [Dihydrolipoyllysine-residue (2-methylpropanoyl)transferase] S-(2-methylbutanoyl)dihydrolipoyllysine (R03174, EC 2.3.1.168). Catalysed by 2-oxoisovalerate dehydrogenase E2 component (dihydrolipoyl transacylase): dbt (105011373).
  Lathosterol <=> 5alpha-Cholest-8-en-3beta-ol (R03353, EC 5.3.3.5). Catalysed by cholestenol Delta-isomerase: ebp.
  Calcidiol <=> Vitamin D3. Calcidiol + [Oxidized NADPH---hemoprotein reductase] + H2O <=> Vitamin D3 + [Reduced NADPH---hemoprotein reductase] + Oxygen (R03611, EC 1.14.14.24). Catalysed by vitamin D 25-hydroxylase: cyp2r1 (105022275).
  5-Phosphoribosylamine <=> 5'-Phosphoribosylglycinamide. ATP + 5-Phosphoribosylamine + Glycine <=> ADP + Orthophosphate + 5'-Phosphoribosylglycinamide (R04144, EC 6.3.4.13). Catalysed by phosphoribosylamine--glycine ligase / phosphoribosylglycinamide formyltransferase / phosphoribosylformylglycinamidine cyclo-ligase: gart (105008058).
  5'-Phosphoribosylglycinamide <=> 5'-Phosphoribosyl-N-formylglycinamide. 10-Formyltetrahydrofolate + 5'-Phosphoribosylglycinamide <=> Tetrahydrofolate + 5'-Phosphoribosyl-N-formylglycinamide (R04325, EC 2.1.2.2). Catalysed by phosphoribosylamine--glycine ligase / phosphoribosylglycinamide formyltransferase / phosphoribosylformylglycinamidine cyclo-ligase: gart.
  5'-Phosphoribosyl-N-formylglycinamide <=> 2-(Formamido)-N1-(5'-phosphoribosyl)acetamidine. ATP + 5'-Phosphoribosyl-N-formylglycinamide + L-Glutamine + H2O <=> ADP + Orthophosphate + 2-(Formamido)-N1-(5'-phosphoribosyl)acetamidine + L-Glutamate (R04463, EC 6.3.5.3). Catalysed by phosphoribosylformylglycinamidine synthase: pfas (105011676).
  2-(Formamido)-N1-(5'-phosphoribosyl)acetamidine <=> Aminoimidazole ribotide. ATP + 2-(Formamido)-N1-(5'-phosphoribosyl)acetamidine <=> ADP + Orthophosphate + Aminoimidazole ribotide (R04208, EC 6.3.3.1). Catalysed by phosphoribosylamine--glycine ligase / phosphoribosylglycinamide formyltransferase / phosphoribosylformylglycinamidine cyclo-ligase: gart.
  1-(5-Phospho-D-ribosyl)-5-amino-4-imidazolecarboxylate <=> Aminoimidazole ribotide. 1-(5-Phospho-D-ribosyl)-5-amino-4-imidazolecarboxylate <=> Aminoimidazole ribotide + CO2 (R04209, EC 4.1.1.21). Catalysed by phosphoribosylaminoimidazole carboxylase / phosphoribosylaminoimidazole-succinocarboxamide synthase: paics (105011850).
  1-(5-Phospho-D-ribosyl)-5-amino-4-imidazolecarboxylate <=> 1-(5'-Phosphoribosyl)-5-amino-4-(N-succinocarboxamide)-imidazole. ATP + 1-(5-Phospho-D-ribosyl)-5-amino-4-imidazolecarboxylate + L-Aspartate <=> ADP + Orthophosphate + 1-(5'-Phosphoribosyl)-5-amino-4-(N-succinocarboxamide)-imidazole (R04591, EC 6.3.2.6). Catalysed by phosphoribosylaminoimidazole carboxylase / phosphoribosylaminoimidazole-succinocarboxamide synthase: paics.
  1-(5'-Phosphoribosyl)-5-amino-4-(N-succinocarboxamide)-imidazole <=> 1-(5'-Phosphoribosyl)-5-amino-4-imidazolecarboxamide. 1-(5'-Phosphoribosyl)-5-amino-4-(N-succinocarboxamide)-imidazole <=> Fumarate + 1-(5'-Phosphoribosyl)-5-amino-4-imidazolecarboxamide (R04559, EC 4.3.2.2). Catalysed by adenylosuccinate lyase: adsl (105029668).
  1-(5'-Phosphoribosyl)-5-amino-4-imidazolecarboxamide <=> 1-(5'-Phosphoribosyl)-5-formamido-4-imidazolecarboxamide. 10-Formyltetrahydrofolate + 1-(5'-Phosphoribosyl)-5-amino-4-imidazolecarboxamide <=> Tetrahydrofolate + 1-(5'-Phosphoribosyl)-5-formamido-4-imidazolecarboxamide (R04560, EC 2.1.2.3). Catalysed by phosphoribosylaminoimidazolecarboxamide formyltransferase / IMP cyclohydrolase: atic.
  (2S,3S)-3-Hydroxy-2-methylbutanoyl-CoA <=> 2-Methylacetoacetyl-CoA. (2S,3S)-3-Hydroxy-2-methylbutanoyl-CoA + NAD+ <=> 2-Methylacetoacetyl-CoA + NADH + H+ (R04203, EC 1.1.1.178, 1.1.1.35). Catalysed by 3-hydroxyacyl-CoA dehydrogenase: hadh; enoyl-CoA hydratase / 3-hydroxyacyl-CoA dehydrogenase / 3,2-trans-enoyl-CoA isomerase: ehhadh; 3-hydroxyacyl-CoA dehydrogenase / 3-hydroxy-2-methylbutyryl-CoA dehydrogenase: hsd17b10 (105013512).
  (2S,3S)-3-Hydroxy-2-methylbutanoyl-CoA <=> 2-Methylbut-2-enoyl-CoA. (2S,3S)-3-Hydroxy-2-methylbutanoyl-CoA <=> 2-Methylbut-2-enoyl-CoA + H2O (R04204, EC 4.2.1.17). Catalysed by enoyl-CoA hydratase: echs1; enoyl-CoA hydratase / 3-hydroxyacyl-CoA dehydrogenase / 3,2-trans-enoyl-CoA isomerase: ehhadh; enoyl-CoA hydratase / long-chain 3-hydroxyacyl-CoA dehydrogenase: hadhab.
  Lathosterol <=> 7-Dehydrocholesterol. Lathosterol + 2 Ferrocytochrome b5 + Oxygen + 2 H+ <=> 7-Dehydrocholesterol + 2 Ferricytochrome b5 + 2 H2O (R07215, EC 1.14.19.20). Catalysed by Delta7-sterol 5-desaturase: 105023255, sc5d.
  1,7-Dimethylxanthine <=> 5-Acetylamino-6-formylamino-3-methyluracil (R07940, EC 2.3.1.5). Catalysed by arylamine N-acetyltransferase: 105025705.
  1,7-Dimethylxanthine <=> 1,7-Dimethyluric acid. 1,7-Dimethylxanthine + Oxygen + H2O <=> 1,7-Dimethyluric acid + Hydrogen peroxide (R07977, EC 1.17.3.2). Catalysed by xanthine dehydrogenase/oxidase: xdh (105031569).
  alpha-D-Glucose <=> alpha-D-Glucose 6-phosphate. alpha-D-Glucose + ADP <=> alpha-D-Glucose 6-phosphate + AMP (R09085, EC 2.7.1.147). Catalysed by ADP-dependent glucokinase: adpgk2, adpgk.
  Very-long-chain (3R)-3-hydroxyacyl-CoA <=> Very-long-chain 3-oxoacyl-CoA. Very-long-chain (3R)-3-hydroxyacyl-CoA + NADP+ <=> Very-long-chain 3-oxoacyl-CoA + NADPH + H+ (R10826, EC 1.1.1.330). Catalysed by 17beta-estradiol 17-dehydrogenase / very-long-chain 3-oxoacyl-CoA reductase: hsd17b12a (105006117), hsd20b2 (105023923), hsd17b12b (105025310).
  Very-long-chain (3R)-3-hydroxyacyl-CoA <=> Very-long-chain trans-2,3-dehydroacyl-CoA. Very-long-chain (3R)-3-hydroxyacyl-CoA <=> Very-long-chain trans-2,3-dehydroacyl-CoA + H2O (R10827, EC 4.2.1.134). Catalysed by very-long-chain (3R)-3-hydroxyacyl-CoA dehydratase: hacd3 (105007668), hacd2 (105016954), hacd1 (105019343), 105026498, hacd4 (105029497).
  UDP-glucose <=> D-Glucose 1-phosphate. UDP-glucose + H2O <=> UMP + D-Glucose 1-phosphate (R00287, EC 3.6.1.9). Catalysed by ectonucleotide pyrophosphatase/phosphodiesterase family member 1/3: enpp1 (105015326), 105028040.
  UDP-glucose <=> D-Glucose 1-phosphate. UTP + D-Glucose 1-phosphate <=> Diphosphate + UDP-glucose (R00289, EC 2.7.7.9). Catalysed by UTP--glucose-1-phosphate uridylyltransferase: ugp2b (105008298), 105021527.
  UDP-glucose <=> Amylose. UDP-glucose + Amylose <=> UDP + Amylose (R00292, EC 2.4.1.11). Catalysed by glycogen synthase: gys1 (105007707), gys2 (105020183); glycogenin: gyg1a (105019807), gyg2 (105022511), gyg1b (105026595).
  D-Fructose <=> D-Fructose 6-phosphate. ATP + D-Fructose <=> ADP + D-Fructose 6-phosphate (R00760, EC 2.7.1.1). Catalysed by hexokinase: hk2, hkdc1, hk1, 105021496.
  Sucrose <=> D-Fructose. Sucrose + H2O <=> D-Fructose + D-Glucose (R00801, EC 3.2.1.20). Catalysed by maltase-glucoamylase: si (105028748); lysosomal alpha-glucosidase: gaa (105013030), gaa2 (105029840); neutral alpha-glucosidase C: ganc (105015898).
  (S)-3-Methyl-2-oxopentanoic acid + Enzyme N6-(lipoyl)lysine <=> [Dihydrolipoyllysine-residue (2-methylpropanoyl)transferase] S-(2-methylbutanoyl)dihydrolipoyllysine + CO2 (R04225, EC 1.2.4.4). Catalysed by 2-oxoisovalerate dehydrogenase E1 component subunit alpha: bckdha (105029594); 2-oxoisovalerate dehydrogenase E1 component subunit beta: bckdhb (105030455).
  Episterol + 2 Ferrocytochrome b5 + Oxygen + 2 H+ <=> 5,7,24(28)-Ergostatrienol + 2 Ferricytochrome b5 + 2 H2O (R07505). Catalysed by Delta7-sterol 5-desaturase: 105023255, sc5d.
  Enzyme N6-(dihydrolipoyl)lysine + NAD+ <=> Enzyme N6-(lipoyl)lysine + NADH + H+ (R07618, EC 1.8.1.4). Catalysed by dihydrolipoyl dehydrogenase: dldh.

Other genes on the map
  pdhx (105005992): dihydrolipoamide dehydrogenase-binding protein of pyruvate dehydrogenase complex [K13997]
  bpnt2 (105006788): inositol monophosphatase 3 isoform X1 [K15759; EC 3.1.3.7]

Name of this pathway: Biosynthesis of secondary metabolites - Esox lucius (northern pike)
KEGG pathway els01110

Modules complete in this genome
  C10-C20 isoprenoid biosynthesis, non-plant eukaryotes (M00367)
  C5 isoprenoid biosynthesis, mevalonate pathway (M00095)
  Heme biosynthesis, animals and fungi, glycine => heme (M00868)
